# Cardiolipin Biosynthesis CL(18:2(9Z,12Z)/18:1(9Z)/22:5(7Z,10Z,13Z,16Z,19Z)/18:1(9Z)) (SMP0094855, PW095876)

Organism: Rattus norvegicus
Category: Metabolic

## Description
Cardiolipin (CL) is an important component of the inner mitochondrial membrane where it constitutes about 20% of the total lipid composition. It is essential for the optimal function of numerous enzymes that are involved in mitochondrial energy metabolism (Wikipedia). Cardiolipin biosynthesis occurs mainly in the mitochondria, but there also exists an alternative synthesis route for CDP-diacylglycerol that takes place in the endoplasmic reticulum. This second route may supplement this pathway. All membrane-localized enzymes are coloured dark green in the image. First, dihydroxyacetone phosphate (or glycerone phosphate) from glycolysis is used by the cytosolic enzyme glycerol-3-phosphate dehydrogenase [NAD(+)] to synthesize sn-glycerol 3-phosphate. Second, the mitochondrial outer membrane enzyme glycerol-3-phosphate acyltransferase esterifies an acyl-group to the sn-1 position of sn-glycerol 3-phosphate to form 1-acyl-sn-glycerol 3-phosphate (lysophosphatidic acid or LPA). Third, the enzyme 1-acyl-sn-glycerol-3-phosphate acyltransferase converts LPA into phosphatidic acid (PA or 1,2-diacyl-sn-glycerol 3-phosphate) by esterifying an acyl-group to the sn-2 position of the glycerol backbone. PA is then transferred to the inner mitochondrial membrane to continue cardiolipin synthesis. Fourth, magnesium-dependent phosphatidate cytidylyltransferase catalyzes the conversion of PA into CDP-diacylglycerol. Fifth, CDP-diacylglycerol--glycerol-3-phosphate 3-phosphatidyltransferase synthesizes phosphatidylglycerophosphate (PGP). Sixth, phosphatidylglycerophosphatase and protein-tyrosine phosphatase dephosphorylates PGP to form phosphatidylglycerol (PG). Last, cardiolipin synthase catalyzes the synthesis of cardiolipin by transferring a phosphatidyl group from a second CDP-diacylglycerol to PG. It requires a divalent metal cation cofactor.

## Reactions and transport
1. NADH + Dihydroxyacetone phosphate + Hydrogen Ion => NAD + Glycerol 3-phosphate; catalyst: Glycerol-3-phosphate dehydrogenase [NAD(+)], cytoplasmic (Gpd1l)
2. Linoleoyl-CoA + Glycerol 3-phosphate => Coenzyme A + LPA(18:2(9Z,12Z)/0:0); catalyst: Glycerol-3-phosphate acyltransferase 2, mitochondrial (Gpat2)
3. Oleoyl-CoA + LPA(18:2(9Z,12Z)/0:0) => Coenzyme A + PA(18:2(9Z,12Z)/18:1(9Z)); catalyst: 1-acylglycerol-3-phosphate O-acyltransferase 1
4. Transport: PA(18:2(9Z,12Z)/18:1(9Z)) [Mitochondrial Outer Membrane] => PA(18:2(9Z,12Z)/18:1(9Z)) [Mitochondrial Inner Membrane]
5. Cytidine triphosphate + PA(18:2(9Z,12Z)/18:1(9Z)) => CDP-DG(18:2(9Z,12Z)/18:1(9Z)) + Pyrophosphate; catalyst: Phosphatidate cytidylyltransferase (Cds2); EC 2.7.7.41
6. CDP-DG(18:2(9Z,12Z)/18:1(9Z)) + Glycerol 3-phosphate => Cytidine monophosphate + PGP(18:2(9Z,12Z)/18:1(9Z)); catalyst: CDP-diacylglycerol--glycerol-3-phosphate 3-phosphatidyltransferase (Pgs1); EC 2.7.8.5
7. Water + PGP(18:2(9Z,12Z)/18:1(9Z)) => PG(18:2(9Z,12Z)/18:1(9Z)) + Phosphate; catalyst: Phosphatidylglycerophosphatase and protein-tyrosine phosphatase 1 (Ptpmt1)
8. PG(18:2(9Z,12Z)/18:1(9Z)) + CDP-DG(22:5(7Z,10Z,13Z,16Z,19Z)/18:1(9Z)) => Cytidine monophosphate + CL(18:2(9Z,12Z)/18:1(9Z)/22:5(7Z,10Z,13Z,16Z,19Z)/18:1(9Z)); catalyst: Cardiolipin synthase (CMP-forming) (Crls1)

## Linked pathways
Glycolysis via Dihydroxyacetone phosphate

## Proteins
Phosphatidate cytidylyltransferase (Cds2, G3V8W2); Phosphatidylglycerophosphatase and protein-tyrosine phosphatase 1 (Ptpmt1, G3V7B6); CDP-diacylglycerol--glycerol-3-phosphate 3-phosphatidyltransferase (Pgs1, D4A5W8); Cardiolipin synthase (CMP-forming) (Crls1, Q5U2V5); Glycerol-3-phosphate dehydrogenase [NAD(+)] (Gpd1l, D3ZAP9); Glycerol-3-phosphate acyltransferase 2, mitochondrial (Gpat2, D3ZI76); 1-acylglycerol-3-phosphate O-acyltransferase 1

## Metabolites
CDP-DG(18:2(9Z,12Z)/18:1(9Z)); CDP-DG(22:5(7Z,10Z,13Z,16Z,19Z)/18:1(9Z)); CL(18:2(9Z,12Z)/18:1(9Z)/22:5(7Z,10Z,13Z,16Z,19Z)/18:1(9Z)); Coenzyme A; Cytidine monophosphate; Cytidine triphosphate; Dihydroxyacetone phosphate; Glycerol 3-phosphate; Hydrogen Ion; LPA(18:2(9Z,12Z)/0:0); Linoleoyl-CoA; NAD; NADH; Oleoyl-CoA; PA(18:2(9Z,12Z)/18:1(9Z)); PG(18:2(9Z,12Z)/18:1(9Z)); PGP(18:2(9Z,12Z)/18:1(9Z)); Phosphate; Pyrophosphate; Water